Drug metabolism in Homo sapiens (part 4 of 4)
Subsystem of blankName (kaist-sbml/BtaSBML2964), a genome-scale metabolic model of Homo sapiens. It holds 572 reactions and 55 genes.

- H+ + NADPH + O2 + acetaminophen/paracetamol -> H2O + NADP+ + 3-hydroxy-acetaminophen in the endoplasmic reticulum. oxidation of acetaminophen to 3-OH-acetaminophen in hepatocytes (EC 1.14.13.-), encoded by CYP2E1 or CYP2A6. PMID 27147854, 11095574.
- ATP [cytosol] + H2O [cytosol] + 4-beta-OH-gliclazide [cytosol] -> ADP [cytosol] + H+ [cytosol] + Pi [cytosol] + 4-beta-OH-gliclazide [extracellular]. excretion of 4-beta-OH-gliclazide into bile, no gene assigned. PMID 1794262.
- 4-beta-OH-gliclazide [cytosol] <-> 4-beta-OH-gliclazide [extracellular]. excretion of 4-beta-OH-gliclazide into hepatic vein, no gene assigned. PMID 8825191.
- H+ + NADPH + O2 + Gliclazide -> H2O + NADP+ + 4-beta-OH-gliclazide in the endoplasmic reticulum. oxidation of gliclazide to 4-beta-OH-gliclazide in hepatocytes, no gene assigned. PMID 18204476, 1794262, 17517049, 8825191, 3984386.
- 4-beta-OH-gliclazide [endoplasmic reticulum] <-> 4-beta-OH-gliclazide [cytosol]. 4BHGLZitr, no gene assigned.
- 4-OH-midazolam-glucuronide [cytosol] <-> 4-OH-midazolam-glucuronide [extracellular]. efflux of 4-OH-midazolam-glucuronide into hepatic vein, no gene assigned. PMID 18256203, 7199324.
- UDP-glucuronate + 4-OH-midazolam -> H+ + UDP + 4-OH-midazolam-glucuronide in the endoplasmic reticulum. glucuronidation of 4-OH-midazolam in enterocytes, encoded by UGT2B4 or UGT2B7 or UGT1A4. PMID 8689807, 3196361, 8185679, 18256203, 17998299.
- 4-OH-midazolam-glucuronide [endoplasmic reticulum] <-> 4-OH-midazolam-glucuronide [cytosol]. 4HMDGLUCitr, no gene assigned.
- H+ + NADPH + O2 + Midazolam -> H2O + NADP+ + 4-OH-midazolam in the endoplasmic reticulum. oxidation of midazolam to 4-OH-midazolam in hepatocytes (EC 1.14.13.-, 1.14.14.1), encoded by CYP3A5 or CYP3A4. PMID 8689807, 3196361, 8185679, 18256203, 17635335.
- 4-OH-midazolam [endoplasmic reticulum] <-> 4-OH-midazolam [cytosol]. 4OHMDZitr, no gene assigned.
- 4-OH-midazolam [cytosol] <-> 4-OH-midazolam [extracellular]. efflux of 4-OH-midazolam into hepatic vein, no gene assigned. PMID 18256203, 7199324.
- ATP [cytosol] + H2O [cytosol] + 6-alpha-OH-gliclazide [cytosol] -> ADP [cytosol] + H+ [cytosol] + Pi [cytosol] + 6-alpha-OH-gliclazide [extracellular]. excretion of 6-alpha-OH-gliclazide into bile, no gene assigned. PMID 1794262.
- 6-alpha-OH-gliclazide [cytosol] <-> 6-alpha-OH-gliclazide [extracellular]. excretion of 6-alpha-OH-gliclazide into hepatic vein, no gene assigned. PMID 8825191.
- H+ + NADPH + O2 + Gliclazide -> H2O + NADP+ + 6-alpha-OH-gliclazide in the endoplasmic reticulum. oxidation of gliclazide to 6-alpha-OH-gliclazide in hepatocytes, no gene assigned. PMID 18204476, 1794262, 17517049, 8825191, 3984386.
- 6-alpha-OH-gliclazide [endoplasmic reticulum] <-> 6-alpha-OH-gliclazide [cytosol]. 6AHGLZitr, no gene assigned.
- ATP [cytosol] + H2O [cytosol] + 6-beta-OH-gliclazide [cytosol] -> ADP [cytosol] + H+ [cytosol] + Pi [cytosol] + 6-beta-OH-gliclazide [extracellular]. excretion of 6-beta-OH-gliclazide into bile, no gene assigned. PMID 1794262.
- 6-beta-OH-gliclazide [cytosol] <-> 6-beta-OH-gliclazide [extracellular]. excretion of 6-beta-OH-gliclazide into hepatic vein, no gene assigned. PMID 8825191.
- ATP [cytosol] + H2O [cytosol] + 6-beta-OH-gliclazide-glucuronide [cytosol] -> ADP [cytosol] + H+ [cytosol] + Pi [cytosol] + 6-beta-OH-gliclazide-glucuronide [extracellular]. excretion of 6-beta-OH-gliclazide-glucuronide into bile, no gene assigned. PMID 1794262.
- 6-beta-OH-gliclazide-glucuronide [cytosol] <-> 6-beta-OH-gliclazide-glucuronide [extracellular]. excretion of 6-beta-OH-gliclazide-glucuronide into hepatic vein, no gene assigned. PMID 8825191.
- UDP-glucuronate + 6-beta-OH-gliclazide -> H+ + UDP + 6-beta-OH-gliclazide-glucuronide in the endoplasmic reticulum. glucuronidation of 6-beta-OH-gliclazide-glucuronide in hepatocytes, no gene assigned. PMID 3984386.
- 6-beta-OH-gliclazide-glucuronide [endoplasmic reticulum] <-> 6-beta-OH-gliclazide-glucuronide [cytosol]. 6BHGLZGLCitr, no gene assigned.
- H+ + NADPH + O2 + Gliclazide -> H2O + NADP+ + 6-beta-OH-gliclazide in the endoplasmic reticulum. oxidation of gliclazide to 6-beta-OH-gliclazide in hepatocytes (EC 1.14.13.-, 1.14.14.1), encoded by CYP2D6 or CYP2C9 or CYP2C8 or CYP2C19. PMID 18204476, 1794262, 17517049, 8825191, 3984386.
- 6-beta-OH-gliclazide [endoplasmic reticulum] <-> 6-beta-OH-gliclazide [cytosol]. 6BHGLZitr, no gene assigned.
- ATP [cytosol] + H2O [cytosol] + 7-alpha-OH-gliclazide [cytosol] -> ADP [cytosol] + H+ [cytosol] + Pi [cytosol] + 7-alpha-OH-gliclazide [extracellular]. excretion of 7-alpha-OH-gliclazide into bile, no gene assigned. PMID 1794262.
- 7-alpha-OH-gliclazide [cytosol] <-> 7-alpha-OH-gliclazide [extracellular]. excretion of 7-alpha-OH-gliclazide into hepatic vein, no gene assigned. PMID 8825191.
- H+ + NADPH + O2 + Gliclazide -> H2O + NADP+ + 7-alpha-OH-gliclazide in the endoplasmic reticulum. oxidation of gliclazide to 7-alpha-OH-gliclazide in hepatocytes, no gene assigned. PMID 18204476, 1794262, 17517049, 8825191, 3984386.
- 7-alpha-OH-gliclazide [endoplasmic reticulum] <-> 7-alpha-OH-gliclazide [cytosol]. 7AHGLZitr, no gene assigned.
- ATP [cytosol] + H2O [cytosol] + 7-beta-OH-gliclazide [cytosol] -> ADP [cytosol] + H+ [cytosol] + Pi [cytosol] + 7-beta-OH-gliclazide [extracellular]. excretion of 7-beta-OH-gliclazide into bile, no gene assigned. PMID 1794262.
- 7-beta-OH-gliclazide [cytosol] <-> 7-beta-OH-gliclazide [extracellular]. excretion of 7-beta-OH-gliclazide into hepatic vein, no gene assigned. PMID 8825191.
- ATP [cytosol] + H2O [cytosol] + 7-beta-OH-gliclazide-glucuronide [cytosol] -> ADP [cytosol] + H+ [cytosol] + Pi [cytosol] + 7-beta-OH-gliclazide-glucuronide [extracellular]. excretion of 7-beta-OH-gliclazide-glucuronide into bile, no gene assigned. PMID 1794262.
- 7-beta-OH-gliclazide-glucuronide [cytosol] <-> 7-beta-OH-gliclazide-glucuronide [extracellular]. excretion of 7-beta-OH-gliclazide-glucuronide into hepatic vein, no gene assigned. PMID 8825191.
- UDP-glucuronate + 7-beta-OH-gliclazide -> H+ + UDP + 7-beta-OH-gliclazide-glucuronide in the endoplasmic reticulum. glucuronidation of 7-beta-OH-gliclazide-glucuronide in hepatocytes, no gene assigned. PMID 3984386.
- 7-beta-OH-gliclazide-glucuronide [endoplasmic reticulum] <-> 7-beta-OH-gliclazide-glucuronide [cytosol]. 7BHGLZGLCitr, no gene assigned.
- H+ + NADPH + O2 + Gliclazide -> H2O + NADP+ + 7-beta-OH-gliclazide in the endoplasmic reticulum. oxidation of gliclazide to 7-beta-OH-gliclazide in hepatocytes (EC 1.14.13.-, 1.14.14.1), encoded by CYP2C9 or CYP2C8 or CYP2C19. PMID 18204476, 1794262, 17517049, 8825191, 3984386.
- 7-beta-OH-gliclazide [endoplasmic reticulum] <-> 7-beta-OH-gliclazide [cytosol]. 7BHGLZitr, no gene assigned.
- ATP [cytosol] + H2O [cytosol] + acetaminophen/paracetamol [cytosol] -> ADP [cytosol] + H+ [cytosol] + Pi [cytosol] + acetaminophen/paracetamol [extracellular]. efflux of acetaminophen by P-gp from the enterocytes into lumen (EC 3.6.3.44), encoded by ABCB1. PMID 16930294, 20955690.
- acetaminophen/paracetamol [extracellular] <-> acetaminophen/paracetamol [cytosol]. uptake of acetaminophen by enterocytes, no gene assigned. PMID 8165189, 34689.
- acetaminophen/paracetamol [cytosol] <-> acetaminophen/paracetamol [endoplasmic reticulum]. ACMPitr, no gene assigned.
- UDP-glucuronate + acetaminophen/paracetamol -> H+ + UDP + Acetaminophen glucuronide in the endoplasmic reticulum. glucuronidation of acetaminophen in hepatocytes (EC 2.4.1.17), encoded by UGT1A6 or UGT1A9 or UGT1A1. PMID 11714888, 11215692.
- Acetaminophen glucuronide [endoplasmic reticulum] <-> Acetaminophen glucuronide [cytosol]. ACMPGLUitr, no gene assigned.
- ATP [cytosol] + H2O [cytosol] + Acetaminophen glucuronide [cytosol] -> ADP [cytosol] + H+ [cytosol] + Pi [cytosol] + Acetaminophen glucuronide [extracellular]. efflux of acetaminophen-glucuronide-conjugate from enterocytes into portal blood, encoded by ABCC3. https://link.springer.com/chapter/10.1007/978-1-4419-0840-7_2
- ATP [cytosol] + H2O [cytosol] + Acetaminophen glucuronide [extracellular] -> ADP [cytosol] + H+ [cytosol] + Pi [cytosol] + Acetaminophen glucuronide [cytosol]. uptake of acetaminophen-glucuronide-conjugate by the hepatocytes, encoded by ABCC3. https://link.springer.com/chapter/10.1007/978-1-4419-0840-7_2
- H+ + NADPH + O2 + acetaminophen/paracetamol -> 2 H2O + NADP+ + NAPQI in the endoplasmic reticulum. NAPQIhr, no gene assigned.
- 5 H+ + 6 NADPH + O2 + SAM + NAPQI + PAPS -> 5 H2O + 6 NADP+ + SAH + thiomethyl-conjugate-acetaminophen + PAP in the endoplasmic reticulum. TMACMPhr, no gene assigned.
- UDP-glucuronate + thiomethyl-conjugate-acetaminophen -> H+ + UDP + glucuronide-thiomethyl-acetaminophen conjugate in the endoplasmic reticulum. glucuronidation of thiomethyl-acetaminophen conjugate in hepatocytes, no gene assigned. PMID 1026559.
- H+ + NADPH + O2 + thiomethyl-conjugate-acetaminophen -> H2O + NADP+ + thiomethyl-sulphoxide-conjugate-acetaminophen in the endoplasmic reticulum. formation of thiomethyl-sulphoxide-conjugate of acetaminophen in hepatocytes, no gene assigned. PMID 11215692.
- UDP-glucuronate + thiomethyl-sulphoxide-conjugate-acetaminophen -> H+ + UDP + thiomethyl-sulphoxide-acetaminophen-glucuronide in the endoplasmic reticulum. glucuronidation of thiomethyl-sulphoxide-conjugate of acetaminophen in hepatocytes, no gene assigned. PMID 1026559.
- thiomethyl-sulphoxide-conjugate-acetaminophen [endoplasmic reticulum] <-> thiomethyl-sulphoxide-conjugate-acetaminophen [cytosol]. THSACMPitr, no gene assigned.
- thiomethyl-conjugate-acetaminophen [endoplasmic reticulum] <-> thiomethyl-conjugate-acetaminophen [cytosol]. TMACMPitr, no gene assigned.
- ATP [cytosol] + H2O [cytosol] + acetaminophen/paracetamol [extracellular] -> ADP [cytosol] + H+ [cytosol] + Pi [cytosol] + acetaminophen/paracetamol [cytosol]. uptake of acetaminophen by the hepatocytes, encoded by ABCC3. https://link.springer.com/chapter/10.1007/978-1-4419-0840-7_2
- acetaminophen-glutathione-conjugate [extracellular] <-> acetaminophen-glutathione-conjugate [cytosol]. uptake of acetaminophen-glutathione-conjugate into the enterocytes, no gene assigned. PMID 533560.
- ATP [cytosol] + H2O [cytosol] + acetaminophen-glutathione-conjugate [cytosol] -> ADP [cytosol] + H+ [cytosol] + Pi [cytosol] + acetaminophen-glutathione-conjugate [extracellular]. efflux of acetaminophen-glutathione-conjugate from enterocytes into portal blood, encoded by ABCC3. https://link.springer.com/chapter/10.1007/978-1-4419-0840-7_2
- ATP [cytosol] + H2O [cytosol] + acetaminophen-glutathione-conjugate [extracellular] -> ADP [cytosol] + H+ [cytosol] + Pi [cytosol] + acetaminophen-glutathione-conjugate [cytosol]. uptake of acetaminophen-glutathione-conjugate by the hepatocytes, encoded by ABCC3. https://link.springer.com/chapter/10.1007/978-1-4419-0840-7_2
- acetaminophen-glutathione-conjugate [cytosol] <-> acetaminophen-glutathione-conjugate [endoplasmic reticulum]. ACMPGLUTitr, no gene assigned.
- acetaminophen-glutathione-conjugate -> glutamate + cysteine-conjugate-acetaminophen + glycine in the endoplasmic reticulum. ACMPGLUTTRsc, no gene assigned.
- glycine [endoplasmic reticulum] <-> glycine [cytosol]. GLYitr, no gene assigned.
- cysteine-conjugate-acetaminophen [endoplasmic reticulum] <-> cysteine-conjugate-acetaminophen [cytosol]. CYSACMPitr, no gene assigned.
- acetyl-CoA + cysteine-conjugate-acetaminophen -> CoA + H+ + acetaminophen-mercapturate-conjugate/N-acetyl-cysteine-acetaminophen in the cytosol. acetylation of cysteine-conjugate-acetaminophen in hepatocytes, no gene assigned. PMID 11215692.
- ATP [cytosol] + H2O [cytosol] + acetaminophen-mercapturate-conjugate/N-acetyl-cysteine-acetaminophen [cytosol] -> ADP [cytosol] + H+ [cytosol] + Pi [cytosol] + acetaminophen-mercapturate-conjugate/N-acetyl-cysteine-acetaminophen [extracellular]. efflux of acetaminophen-mercapturate-conjugate from enterocytes into portal blood, encoded by ABCC3. https://link.springer.com/chapter/10.1007/978-1-4419-0840-7_2
- ATP [cytosol] + H2O [cytosol] + acetaminophen-mercapturate-conjugate/N-acetyl-cysteine-acetaminophen [extracellular] -> ADP [cytosol] + H+ [cytosol] + Pi [cytosol] + acetaminophen-mercapturate-conjugate/N-acetyl-cysteine-acetaminophen [cytosol]. uptake of acetaminophen-mercapturate-conjugate by the hepatocytes, encoded by ABCC3. https://link.springer.com/chapter/10.1007/978-1-4419-0840-7_2
- ATP [cytosol] + H2O [cytosol] + cysteine-conjugate-acetaminophen [cytosol] -> ADP [cytosol] + H+ [cytosol] + Pi [cytosol] + cysteine-conjugate-acetaminophen [extracellular]. efflux of cysteine-conjugate-acetaminophen into hepatic vein, no gene assigned. PMID 1026559, 11215692.
- H+ + NADPH + O2 + AM1 (cyclosporine) -> H2O + NADP+ + AM19 (cyclosporine) in the endoplasmic reticulum. alternative pathway for formation of AM19 from AM1 in hepatocytes (EC 1.14.13.-, 1.14.14.1), encoded by CYP3A5 or CYP3A4. PMID 8595701.
- AM19 (cyclosporine) [endoplasmic reticulum] <-> AM19 (cyclosporine) [cytosol]. AM19CSitr, no gene assigned.
- ATP [cytosol] + H2O [cytosol] + AM19 (cyclosporine) [cytosol] -> ADP [cytosol] + H+ [cytosol] + Pi [cytosol] + AM19 (cyclosporine) [extracellular]. efflux of AM19-cyclosporine into bile, no gene assigned. PMID 8361996, 8595701, 3276417, 1788988. https://link.springer.com/chapter/10.1007/978-1-4419-0840-7_2
- AM19 (cyclosporine) [cytosol] <-> AM19 (cyclosporine) [extracellular]. efflux of AM19-cyclosporine into hepatic vein, no gene assigned. PMID 8361996, 8595701, 3276417, 1788988. https://link.springer.com/chapter/10.1007/978-1-4419-0840-7_2
- H+ + NADPH + O2 + AM9 (cyclosporine) -> H2O + NADP+ + AM19 (cyclosporine) in the endoplasmic reticulum. oxidation of AM9 to AM19 (cyclosporine) in hepatocytes, no gene assigned. PMID 8361996, 2568911, 10503812.
- H+ + SAH + AM1A (cyclosporine) -> SAM + AM1A4N (cyclosporine) in the cytosol. demethylation of AM1A to AM1A4N in hepatocytes, no gene assigned. PMID 8361996, 2568911, 10503812.
- ATP [cytosol] + H2O [cytosol] + AM1A4N (cyclosporine) [cytosol] -> ADP [cytosol] + H+ [cytosol] + Pi [cytosol] + AM1A4N (cyclosporine) [extracellular]. efflux of AM1A4N-cyclosporine into bile, no gene assigned. PMID 1788988, 8361996, 8595701, 3276417. https://link.springer.com/chapter/10.1007/978-1-4419-0840-7_2
- O2 + AM1c (cyclosporine) -> H+ + H2O + AM1Ac (cyclosporine) in the endoplasmic reticulum. oxidation of AM1c to AM1Ac in hepatocytes (alternative mechanism), no gene assigned. PMID 8595701, 8361996.
- NADPH + O2 + AM1AL (cyclosporine) -> H2O + NADP+ + AM1A (cyclosporine) in the endoplasmic reticulum. formation of AM1A-cyclosporine in hepatocytes, no gene assigned. PMID 8361996, 2568911, 10503812.
- AM1A (cyclosporine) [endoplasmic reticulum] <-> AM1A (cyclosporine) [cytosol]. AM1ACSitr, no gene assigned.
- ATP [cytosol] + H2O [cytosol] + AM1A (cyclosporine) [cytosol] -> ADP [cytosol] + H+ [cytosol] + Pi [cytosol] + AM1A (cyclosporine) [extracellular]. efflux of AM1A-cyclosporine into bile, no gene assigned. PMID 8361996, 8595701, 3276417, 1788988. https://link.springer.com/chapter/10.1007/978-1-4419-0840-7_2
- AM1A (cyclosporine) [cytosol] <-> AM1A (cyclosporine) [extracellular]. efflux of AM1A (cyclosporine) into portal blood, no gene assigned. PMID 8849485, 1389941, 8361996, 8595701.
- NADP+ + AM1 (cyclosporine) -> H+ + NADPH + AM1AL (cyclosporine) in the cytosol. formation of AM1AL-cyclosporine in hepatocytes, no gene assigned. PMID 8361996, 2568911, 10503812.
- ATP [cytosol] + H2O [cytosol] + AM1AL (cyclosporine) [cytosol] -> ADP [cytosol] + H+ [cytosol] + Pi [cytosol] + AM1AL (cyclosporine) [extracellular]. efflux of AM1AL-cyclosporine into bile, no gene assigned. PMID 1788988, 8361996, 8595701, 3276417. https://link.springer.com/chapter/10.1007/978-1-4419-0840-7_2
- AM1AL (cyclosporine) [cytosol] <-> AM1AL (cyclosporine) [extracellular]. efflux of AM1AL (cyclosporine) into portal blood, no gene assigned. PMID 8849485, 1389941, 8361996, 8595701.
- AM1AL (cyclosporine) [cytosol] <-> AM1AL (cyclosporine) [endoplasmic reticulum]. AM1ALCSitr, no gene assigned.
- H+ + SAH + AM1c9 (cyclosporine) -> SAM + AM1c4N9 (cyclosporine) in the cytosol. demethylation of AM1c9 to AM1c4N9 in hepatocytes (alternative mechanism), no gene assigned. PMID 8595701, 8361996.
- ATP [cytosol] + H2O [cytosol] + AM1c4N9 (cyclosporine) [cytosol] -> ADP [cytosol] + H+ [cytosol] + Pi [cytosol] + AM1c4N9 (cyclosporine) [extracellular]. efflux of AM1c4N9-cyclosporine into bile, no gene assigned. PMID 1788988, 8361996, 8595701, 3276417. https://link.springer.com/chapter/10.1007/978-1-4419-0840-7_2
- H+ + NADPH + O2 + AM1c (cyclosporine) -> H2O + NADP+ + AM1c9 (cyclosporine) in the endoplasmic reticulum. oxidation of AM1c to AM1c9 in hepatocytes (alternative mechanism), no gene assigned. PMID 8595701, 8361996.
- AM1c9 (cyclosporine) [endoplasmic reticulum] <-> AM1c9 (cyclosporine) [cytosol]. AM1C9CSitr, no gene assigned.
- ATP [cytosol] + H2O [cytosol] + AM1c9 (cyclosporine) [cytosol] -> ADP [cytosol] + H+ [cytosol] + Pi [cytosol] + AM1c9 (cyclosporine) [extracellular]. efflux of AM1c9-cyclosporine into bile, no gene assigned. PMID 8361996, 8595701, 3276417, 1788988. https://link.springer.com/chapter/10.1007/978-1-4419-0840-7_2
- AM1c9 (cyclosporine) [cytosol] <-> AM1c9 (cyclosporine) [extracellular]. efflux of AM1c9-cyclosporine into hepatic vein, no gene assigned. PMID 8361996, 8595701, 3276417, 1788988. https://link.springer.com/chapter/10.1007/978-1-4419-0840-7_2
- H+ + NADPH + O2 + cyclosporine -> H2O + NADP+ + AM1c (cyclosporine) in the endoplasmic reticulum. oxidation of cyclosporine to AM1c in hepatocytes, no gene assigned. PMID 8361996, 2568911, 10503812.
- UDP-glucuronate + AM1c (cyclosporine) -> H+ + UDP + AM1c-glucuronide (cyclosporine) in the endoplasmic reticulum. glucuronidation of AM1c in hepatocytes, no gene assigned. PMID 8361996.
- AM1c (cyclosporine) [endoplasmic reticulum] <-> AM1c (cyclosporine) [cytosol]. AM1CCSitr, no gene assigned.
- ATP [cytosol] + H2O [cytosol] + AM1c (cyclosporine) [cytosol] -> ADP [cytosol] + H+ [cytosol] + Pi [cytosol] + AM1c (cyclosporine) [extracellular]. efflux of AM1c-cyclosporine into bile, no gene assigned. PMID 8361996, 8595701, 3276417, 1788988. https://link.springer.com/chapter/10.1007/978-1-4419-0840-7_2
- AM1c (cyclosporine) [cytosol] <-> AM1c (cyclosporine) [extracellular]. efflux of AM1c-cyclosporine into hepatic vein, no gene assigned. PMID 8361996, 8595701, 3276417, 1788988. https://link.springer.com/chapter/10.1007/978-1-4419-0840-7_2
- H+ + NADPH + O2 + cyclosporine -> H2O + NADP+ + AM1 (cyclosporine) in the endoplasmic reticulum. oxidation of cyclosporine to AM1 in hepatocytes (EC 1.14.13.-, 1.14.14.1), encoded by CYP3A5 or CYP3A4. PMID 8361996, 2568911, 10503812.
- AM1 (cyclosporine) [endoplasmic reticulum] <-> AM1 (cyclosporine) [cytosol]. AM1CSAitr, no gene assigned.
- AM1 (cyclosporine) [cytosol] <-> AM1 (cyclosporine) [extracellular]. efflux of AM1 (cyclosporine) into portal blood, no gene assigned. PMID 8849485, 1389941, 8361996, 8595701.
- ATP [cytosol] + H2O [cytosol] + AM1 (cyclosporine) [cytosol] -> ADP [cytosol] + H+ [cytosol] + Pi [cytosol] + AM1 (cyclosporine) [extracellular]. efflux of AM1-cyclosporine into bile, no gene assigned. PMID 8361996, 8595701, 3276417, 1788988. https://link.springer.com/chapter/10.1007/978-1-4419-0840-7_2
- H+ + SAH + AM9 (cyclosporine) -> SAM + AM4N9 (cyclosporine) in the cytosol. demethylation of AM9 to AM4N9 in hepatocytes, no gene assigned. PMID 8361996, 2568911, 10503812.
- AM4N9 (cyclosporine) [cytosol] <-> AM4N9 (cyclosporine) [extracellular]. efflux of AM4N9-cyclosporine into hepatic vein, no gene assigned. PMID 8361996, 8595701, 3276417, 1788988. https://link.springer.com/chapter/10.1007/978-1-4419-0840-7_2
- ATP [cytosol] + H2O [cytosol] + AM4N9 (cyclosporine) [cytosol] -> ADP [cytosol] + H+ [cytosol] + Pi [cytosol] + AM4N9 (cyclosporine) [extracellular]. efflux of AM4N9-cyclosporine into bile, no gene assigned. PMID 8361996, 8595701, 3276417, 1788988. https://link.springer.com/chapter/10.1007/978-1-4419-0840-7_2
- AM4N9 (cyclosporine) [endoplasmic reticulum] <-> AM4N9 (cyclosporine) [cytosol]. AM4N9CSitr, no gene assigned.
- H+ + NADPH + O2 + AM4N (cyclosporine) -> H2O + NADP+ + AM4N9 (cyclosporine) in the endoplasmic reticulum. oxidation of AM4N to AM4N9 in hepatocytes, no gene assigned. PMID 8361996, 2568911, 10503812.
- H+ + SAH + cyclosporine -> SAM + AM4N (cyclosporine) in the cytosol. demethylation of cyclosporine to AM4N in hepatocytes, no gene assigned. PMID 8361996, 2568911, 10503812.
- ATP [cytosol] + H2O [cytosol] + AM4N (cyclosporine) [cytosol] -> ADP [cytosol] + H+ [cytosol] + Pi [cytosol] + AM4N (cyclosporine) [extracellular]. efflux of AM4N-cyclosporine into bile, no gene assigned. PMID 8361996, 8595701, 3276417, 1788988. https://link.springer.com/chapter/10.1007/978-1-4419-0840-7_2
- AM4N (cyclosporine) [cytosol] <-> AM4N (cyclosporine) [extracellular]. efflux of AM4N (cyclosporine) into portal blood, no gene assigned. PMID 8849485, 1389941, 8361996, 8595701.
- AM4N (cyclosporine) [cytosol] <-> AM4N (cyclosporine) [endoplasmic reticulum]. AM4NCSitr, no gene assigned.
- H+ + NADPH + O2 + cyclosporine -> H2O + NADP+ + AM9 (cyclosporine) in the endoplasmic reticulum. oxidation of cyclosporine to AM9 in hepatocytes (EC 1.14.13.-, 1.14.14.1), encoded by CYP3A5 or CYP3A4. PMID 8361996, 2568911, 10503812.
- AM9 (cyclosporine) [endoplasmic reticulum] <-> AM9 (cyclosporine) [cytosol]. AM9CSAitr, no gene assigned.
- ATP [cytosol] + H2O [cytosol] + AM9 (cyclosporine) [cytosol] -> ADP [cytosol] + H+ [cytosol] + Pi [cytosol] + AM9 (cyclosporine) [extracellular]. efflux of AM9-cyclosporine into bile, no gene assigned. PMID 8361996, 8595701, 3276417, 1788988. https://link.springer.com/chapter/10.1007/978-1-4419-0840-7_2
- AM9 (cyclosporine) [cytosol] <-> AM9 (cyclosporine) [extracellular]. efflux of AM9 (cyclosporine) into portal blood, no gene assigned. PMID 8849485, 1389941, 8361996, 8595701.
- ATP [cytosol] + H2O [cytosol] + carboxy-gliclazide [cytosol] -> ADP [cytosol] + H+ [cytosol] + Pi [cytosol] + carboxy-gliclazide [extracellular]. excretion of carboxy-gliclazide into bile, no gene assigned. PMID 1794262.
- carboxy-gliclazide [cytosol] <-> carboxy-gliclazide [extracellular]. excretion of carboxy-gliclazide into hepatic vein, no gene assigned. PMID 8825191.
- O2 + Methyl-hydroxy-gliclazide -> H+ + H2O + carboxy-gliclazide in the endoplasmic reticulum. oxidation of methyl-hydroxy-gliclazide to carboxy-gliclazide in hepatocytes, no gene assigned. PMID 18204476, 1794262, 17517049, 8825191, 3984386.
- carboxy-gliclazide [endoplasmic reticulum] <-> carboxy-gliclazide [cytosol]. CRGLZitr, no gene assigned.
- cyclosporine [extracellular] <-> cyclosporine [cytosol]. uptake of cyclosporine by the enterocytes, no gene assigned. PMID 1540489.
- ATP [cytosol] + H2O [cytosol] + cyclosporine [cytosol] -> ADP [cytosol] + H+ [cytosol] + Pi [cytosol] + cyclosporine [extracellular]. efflux of cyclosporine by P-gp from the enterocytes into lumen (EC 3.6.3.44), encoded by ABCB1. PMID 20103563.
- cyclosporine [cytosol] <-> cyclosporine [endoplasmic reticulum]. CSAitr, no gene assigned.
- ATP [cytosol] + H2O [cytosol] + dehydro-gliclazide [cytosol] -> ADP [cytosol] + H+ [cytosol] + Pi [cytosol] + dehydro-gliclazide [extracellular]. excretion of dehydro-gliclazide into bile, no gene assigned. PMID 1794262.
- dehydro-gliclazide [cytosol] <-> dehydro-gliclazide [extracellular]. excretion of dehydro-gliclazide into hepatic vein, no gene assigned. PMID 8825191.
- NADP+ + Gliclazide -> H+ + NADPH + dehydro-gliclazide in the cytosol. dehydrogenation of gliclazide to dehydro-gliclazide in hepatocytes, no gene assigned. PMID 8825191.
- 3 H+ + O2 + 3 SAH + Tacrolimus -> 3 SAM + 31-O-Desmethyl,19-Hydroxy,37, 39-Epoxy-tacrolimus in the endoplasmic reticulum. formation of epoxy derivative of tacrolimus in hepatocytes, no gene assigned. PMID 12190331, 7536652, 17965516, 16501005.
- ATP [cytosol] + H2O [cytosol] + Gliclazide [cytosol] -> ADP [cytosol] + H+ [cytosol] + Pi [cytosol] + Gliclazide [extracellular]. excretion of gliclazide into bile, no gene assigned. PMID 1794262.
- Gliclazide [extracellular] <-> Gliclazide [cytosol]. uptake of gliclazide into enterocytes, no gene assigned. PMID 18844675, 1794262.
- Gliclazide [cytosol] <-> Gliclazide [endoplasmic reticulum]. GLZitr, no gene assigned.
- H+ + NADPH + O2 + Gliclazide -> H2O + NADP+ + Methyl-hydroxy-gliclazide in the endoplasmic reticulum. oxidation of gliclazide to methyl-hydroxy-gliclazide in hepatocytes (EC 1.14.13.-, 1.14.14.1), encoded by CYP2C18 or CYP2C9 or CYP2C19. PMID 18204476, 1794262, 17517049, 8825191, 3984386.
- Methyl-hydroxy-gliclazide [endoplasmic reticulum] <-> Methyl-hydroxy-gliclazide [cytosol]. MHGLZitr, no gene assigned.
- ATP [cytosol] + H2O [cytosol] + Methyl-hydroxy-gliclazide [cytosol] -> ADP [cytosol] + H+ [cytosol] + Pi [cytosol] + Methyl-hydroxy-gliclazide [extracellular]. excretion of Methyl-hydroxy-gliclazide into bile, no gene assigned. PMID 1794262.
- Methyl-hydroxy-gliclazide [cytosol] <-> Methyl-hydroxy-gliclazide [extracellular]. excretion of Methyl-hydroxy-gliclazide into hepatic vein, no gene assigned. PMID 8825191.
- ATP + lovastatin-hydroxyacid form -> AMP + PPi + lovastatin lactone form in the cytosol. reconversion of open acid form to lactone form of lovastatin, no gene assigned. PMID 11560866, 7905377, 11950779.
- H2O + lovastatin lactone form -> H+ + lovastatin-hydroxyacid form in the cytosol. conversion of pro-durg lovastatin to active hydroxyacid form in hepatocytes (EC 3.1.1.2), encoded by PON3. PMID 9929499, 15772423, 1929403.
- ATP [cytosol] + H2O [cytosol] + lovastatin-hydroxyacid form [cytosol] -> ADP [cytosol] + H+ [cytosol] + Pi [cytosol] + lovastatin-hydroxyacid form [extracellular]. efflux of lovastatin acid by P-gp from the enterocytes into lumen (EC 3.6.3.44), encoded by ABCB1. PMID 20103563.
- lovastatin-hydroxyacid form [cytosol] <-> lovastatin-hydroxyacid form [endoplasmic reticulum]. LVSTACIDitr, no gene assigned.
- H+ + NADPH + O2 + lovastatin-hydroxyacid form -> H2O + NADP+ + 6'-beta-hydroxy-lovastatin-acid form in the endoplasmic reticulum. hydroxylation of lovastatin-hydroxyacid form to 6-beta-hydroxy-lovastatin-acid form (EC 1.14.13.-, 1.14.14.1), encoded by CYP3A5 or CYP2C8 or CYP3A4. PMID 15998357.
- H+ + NADPH + O2 + lovastatin-hydroxyacid form -> 2 H2O + NADP+ + 6'-exomethylene-lovastatin-acid form in the endoplasmic reticulum. hydroxylation of lovastatin-hydroxyacid form to 6-beta-hydroxy-lovastatin-acid form (EC 1.14.13.-, 1.14.14.1), encoded by CYP3A5 or CYP2C8 or CYP3A4. PMID 15998357.
- ATP [cytosol] + H2O [cytosol] + lovastatin lactone form [cytosol] -> ADP [cytosol] + H+ [cytosol] + Pi [cytosol] + lovastatin lactone form [extracellular]. efflux of lovastatin lactone by P-gp from the enterocytes into lumen (EC 3.6.3.44), encoded by ABCB1. PMID 20103563.
- lovastatin lactone form [extracellular] <-> lovastatin lactone form [cytosol]. uptake of lovastatin by enterocytes, no gene assigned. PMID 16714062.
- lovastatin lactone form [cytosol] <-> lovastatin lactone form [endoplasmic reticulum]. LVSTitr, no gene assigned.
- H+ + NADPH + O2 + lovastatin lactone form -> H2O + NADP+ + 3''-hydroxy-lovastatin lactone form in the endoplasmic reticulum. oxidation of lovastatin to 3-hydroxy-lovastatin in hepatocytes (EC 1.14.13.-, 1.14.14.1), encoded by CYP3A5 or CYP2C8 or CYP3A4. PMID 1929403, 15998357, 11029845.
- 3''-hydroxy-lovastatin lactone form [endoplasmic reticulum] <-> 3''-hydroxy-lovastatin lactone form [cytosol]. 3HLVSTitr, no gene assigned.
- H+ + NADPH + O2 + lovastatin lactone form -> H2O + NADP+ + 6'-beta-hydroxy-lovastatin lactone form in the endoplasmic reticulum. oxidation of lovastatin to 6-beta-hydroxy-lovastatin in hepatocytes (EC 1.14.13.-, 1.14.14.1), encoded by CYP3A5 or CYP2C8 or CYP3A4. PMID 1929403, 15998357, 11029845.
- H+ + NADPH + O2 + lovastatin lactone form -> 2 H2O + NADP+ + 6'-exomethylene-lovastatin lactone form in the endoplasmic reticulum. oxidation of lovastatin to 6-exomethylene-lovastatin in hepatocytes (EC 1.14.13.-, 1.14.14.1), encoded by CYP3A5 or CYP2C8 or CYP3A4. PMID 1929403, 15998357, 11029845.
- Midazolam-glucuronide [cytosol] <-> Midazolam-glucuronide [extracellular]. efflux of midazolam-glucuronide into hepatic vein, no gene assigned. PMID 18256203, 7199324.
- Midazolam [extracellular] <-> Midazolam [cytosol]. uptake of midazolam by enterocytes, no gene assigned. PMID 17498391.
- ATP [cytosol] + H2O [cytosol] + Midazolam [cytosol] -> ADP [cytosol] + H+ [cytosol] + Pi [cytosol] + Midazolam [extracellular]. efflux of midazolam by P-gp from the enterocytes into lumen (EC 3.6.3.44), encoded by ABCB1. PMID 12751631.
- Midazolam [cytosol] <-> Midazolam [endoplasmic reticulum]. MDZitr, no gene assigned.
- UDP-glucuronate + Midazolam -> UDP + Midazolam-glucuronide in the endoplasmic reticulum. MDZGLChr, no gene assigned.
- Midazolam-glucuronide [endoplasmic reticulum] <-> Midazolam-glucuronide [cytosol]. MDZGLCitr, no gene assigned.
- Tacrolimus [extracellular] <-> Tacrolimus [cytosol]. uptake of tacrolimus by enterocytes, no gene assigned. PMID 12676880.
- ATP [cytosol] + H2O [cytosol] + Tacrolimus [cytosol] -> ADP [cytosol] + H+ [cytosol] + Pi [cytosol] + Tacrolimus [extracellular]. efflux of tacrolimus into intestinal lumen by P-gp, encoded by ABCB1. https://link.springer.com/chapter/10.1007/978-1-4419-0840-7_2
- Tacrolimus [cytosol] <-> Tacrolimus [endoplasmic reticulum]. TACRitr, no gene assigned.